# Fatty acid biosynthesis - Vibrio parahaemolyticus RIMD 2210633
KEGG pathway vpa00061
Organism: Vibrio parahaemolyticus RIMD 2210633 (Prokaryotes > Bacteria > other Gammaproteobacteria > Vibrio)
Genes are placed on KEGG's reference pathway by orthology. The organism may not use every step.
Class: Metabolism > Lipid metabolism

Fatty acid biosynthesis, elongation (module M00083, complete in this genome):
(1) Acetyl-[acyl-carrier protein] + Malonyl-[acyl-carrier protein] => Acetoacetyl-[acp]. Acetyl-[acyl-carrier protein] + Malonyl-[acyl-carrier protein] <=> Acetoacetyl-[acp] + CO2 + Acyl-carrier protein (R04355, EC 2.3.1.179, 2.3.1.41). Catalysed by 3-oxoacyl-[acyl-carrier-protein] synthase I: VP0884, VP2194; 3-oxoacyl-[acyl-carrier-protein] synthase II: VP0881, VP2052.
(2) Acetoacetyl-[acp] <=> (3R)-3-Hydroxybutanoyl-[acyl-carrier protein]. (3R)-3-Hydroxybutanoyl-[acyl-carrier protein] + NADP+ <=> Acetoacetyl-[acp] + NADPH + H+ (R04533, EC 1.1.1.100). Catalysed by 3-oxoacyl-[acyl-carrier protein] reductase: VP0882, VP2054, VPA0626, VPA1117, VPA1304.
(3) (3R)-3-Hydroxybutanoyl-[acyl-carrier protein] <=> But-2-enoyl-[acyl-carrier protein]. (3R)-3-Hydroxybutanoyl-[acyl-carrier protein] <=> But-2-enoyl-[acyl-carrier protein] + H2O (R04428, EC 4.2.1.59). Catalysed by 3-hydroxyacyl-[acyl-carrier protein] dehydratase / trans-2-decenoyl-[acyl-carrier protein] isomerase: VP1591; 3-hydroxyacyl-[acyl-carrier-protein] dehydratase: VP2307.
(4) But-2-enoyl-[acyl-carrier protein] <=> Butyryl-[acp]. Butyryl-[acp] + NAD+ <=> But-2-enoyl-[acyl-carrier protein] + NADH + H+ (R04429, EC 1.3.1.9). Catalysed by enoyl-[acyl-carrier protein] reductase / trans-2-enoyl-CoA reductase (NAD+): VP1231, VPA0870.
(5) Butyryl-[acp] + Malonyl-[acyl-carrier protein] => 3-Oxohexanoyl-[acp]. Butyryl-[acp] + Malonyl-[acyl-carrier protein] <=> 3-Oxohexanoyl-[acp] + CO2 + Acyl-carrier protein (R04952, EC 2.3.1.179, 2.3.1.41). Catalysed by 3-oxoacyl-[acyl-carrier-protein] synthase I: VP0884, VP2194; 3-oxoacyl-[acyl-carrier-protein] synthase II: VP0881, VP2052.
(6) 3-Oxohexanoyl-[acp] <=> (3R)-3-Hydroxyhexanoyl-[acyl-carrier protein]. (3R)-3-Hydroxyhexanoyl-[acyl-carrier protein] + NADP+ <=> 3-Oxohexanoyl-[acp] + NADPH + H+ (R04953, EC 1.1.1.100). Catalysed by 3-oxoacyl-[acyl-carrier protein] reductase: VP0882, VP2054, VPA0626, VPA1117, VPA1304.
(7) (3R)-3-Hydroxyhexanoyl-[acyl-carrier protein] <=> trans-Hex-2-enoyl-[acp]. (3R)-3-Hydroxyhexanoyl-[acyl-carrier protein] <=> trans-Hex-2-enoyl-[acp] + H2O (R04954, EC 4.2.1.59). Catalysed by 3-hydroxyacyl-[acyl-carrier protein] dehydratase / trans-2-decenoyl-[acyl-carrier protein] isomerase: VP1591; 3-hydroxyacyl-[acyl-carrier-protein] dehydratase: VP2307.
(8) trans-Hex-2-enoyl-[acp] <=> Hexanoyl-[acp]. Hexanoyl-[acp] + NAD+ <=> trans-Hex-2-enoyl-[acp] + NADH + H+ (R04955, EC 1.3.1.9). Catalysed by enoyl-[acyl-carrier protein] reductase / trans-2-enoyl-CoA reductase (NAD+): VP1231, VPA0870.
(9) Hexanoyl-[acp] + Malonyl-[acyl-carrier protein] => 3-Oxooctanoyl-[acp]. Hexanoyl-[acp] + Malonyl-[acyl-carrier protein] <=> 3-Oxooctanoyl-[acp] + CO2 + Acyl-carrier protein (R04957, EC 2.3.1.179, 2.3.1.41). Catalysed by 3-oxoacyl-[acyl-carrier-protein] synthase I: VP0884, VP2194; 3-oxoacyl-[acyl-carrier-protein] synthase II: VP0881, VP2052.
(10) 3-Oxooctanoyl-[acp] <=> (3R)-3-Hydroxyoctanoyl-[acyl-carrier protein]. (3R)-3-Hydroxyoctanoyl-[acyl-carrier protein] + NADP+ <=> 3-Oxooctanoyl-[acp] + NADPH + H+ (R04536, EC 1.1.1.100). Catalysed by 3-oxoacyl-[acyl-carrier protein] reductase: VP0882, VP2054, VPA0626, VPA1117, VPA1304.
(11) (3R)-3-Hydroxyoctanoyl-[acyl-carrier protein] <=> trans-Oct-2-enoyl-[acp]. (3R)-3-Hydroxyoctanoyl-[acyl-carrier protein] <=> trans-Oct-2-enoyl-[acp] + H2O (R04537, EC 4.2.1.59). Catalysed by 3-hydroxyacyl-[acyl-carrier protein] dehydratase / trans-2-decenoyl-[acyl-carrier protein] isomerase: VP1591; 3-hydroxyacyl-[acyl-carrier-protein] dehydratase: VP2307.
(12) trans-Oct-2-enoyl-[acp] <=> Octanoyl-[acp]. Octanoyl-[acp] + NAD+ <=> trans-Oct-2-enoyl-[acp] + NADH + H+ (R04958, EC 1.3.1.9). Catalysed by enoyl-[acyl-carrier protein] reductase / trans-2-enoyl-CoA reductase (NAD+): VP1231, VPA0870.
(13) Octanoyl-[acp] + Malonyl-[acyl-carrier protein] => 3-Oxodecanoyl-[acp]. Octanoyl-[acp] + Malonyl-[acyl-carrier protein] <=> 3-Oxodecanoyl-[acp] + CO2 + Acyl-carrier protein (R04960, EC 2.3.1.179, 2.3.1.41). Catalysed by 3-oxoacyl-[acyl-carrier-protein] synthase I: VP0884, VP2194; 3-oxoacyl-[acyl-carrier-protein] synthase II: VP0881, VP2052.
(14) 3-Oxodecanoyl-[acp] <=> (3R)-3-Hydroxydecanoyl-[acyl-carrier protein]. (3R)-3-Hydroxydecanoyl-[acyl-carrier protein] + NADP+ <=> 3-Oxodecanoyl-[acp] + NADPH (R04534, EC 1.1.1.100). Catalysed by 3-oxoacyl-[acyl-carrier protein] reductase: VP0882, VP2054, VPA0626, VPA1117, VPA1304.
(15) (3R)-3-Hydroxydecanoyl-[acyl-carrier protein] <=> trans-Dec-2-enoyl-[acp]. (3R)-3-Hydroxydecanoyl-[acyl-carrier protein] <=> trans-Dec-2-enoyl-[acp] + H2O (R04535, EC 4.2.1.59). Catalysed by 3-hydroxyacyl-[acyl-carrier protein] dehydratase / trans-2-decenoyl-[acyl-carrier protein] isomerase: VP1591; 3-hydroxyacyl-[acyl-carrier-protein] dehydratase: VP2307.
(16) trans-Dec-2-enoyl-[acp] <=> Decanoyl-[acp]. Decanoyl-[acp] + NAD+ <=> trans-Dec-2-enoyl-[acp] + NADH + H+ (R04961, EC 1.3.1.9). Catalysed by enoyl-[acyl-carrier protein] reductase / trans-2-enoyl-CoA reductase (NAD+): VP1231, VPA0870.
(17) Decanoyl-[acp] + Malonyl-[acyl-carrier protein] => 3-Oxododecanoyl-[acp]. Decanoyl-[acp] + Malonyl-[acyl-carrier protein] <=> 3-Oxododecanoyl-[acp] + CO2 + Acyl-carrier protein (R04963, EC 2.3.1.179, 2.3.1.41). Catalysed by 3-oxoacyl-[acyl-carrier-protein] synthase I: VP0884, VP2194; 3-oxoacyl-[acyl-carrier-protein] synthase II: VP0881, VP2052.
(18) 3-Oxododecanoyl-[acp] <=> (3R)-3-Hydroxydodecanoyl-[acyl-carrier protein]. (3R)-3-Hydroxydodecanoyl-[acyl-carrier protein] + NADP+ <=> 3-Oxododecanoyl-[acp] + NADPH + H+ (R04964, EC 1.1.1.100). Catalysed by 3-oxoacyl-[acyl-carrier protein] reductase: VP0882, VP2054, VPA0626, VPA1117, VPA1304.
(19) (3R)-3-Hydroxydodecanoyl-[acyl-carrier protein] <=> trans-Dodec-2-enoyl-[acp]. (3R)-3-Hydroxydodecanoyl-[acyl-carrier protein] <=> trans-Dodec-2-enoyl-[acp] + H2O (R04965, EC 4.2.1.59). Catalysed by 3-hydroxyacyl-[acyl-carrier protein] dehydratase / trans-2-decenoyl-[acyl-carrier protein] isomerase: VP1591; 3-hydroxyacyl-[acyl-carrier-protein] dehydratase: VP2307.
(20) trans-Dodec-2-enoyl-[acp] <=> Dodecanoyl-[acyl-carrier protein]. Dodecanoyl-[acyl-carrier protein] + NAD+ <=> trans-Dodec-2-enoyl-[acp] + NADH + H+ (R04724, EC 1.3.1.9). Catalysed by enoyl-[acyl-carrier protein] reductase / trans-2-enoyl-CoA reductase (NAD+): VP1231, VPA0870.
(21) Dodecanoyl-[acyl-carrier protein] + Malonyl-[acyl-carrier protein] => 3-Oxotetradecanoyl-[acp]. Dodecanoyl-[acyl-carrier protein] + Malonyl-[acyl-carrier protein] <=> 3-Oxotetradecanoyl-[acp] + CO2 + Acyl-carrier protein (R04726, EC 2.3.1.179, 2.3.1.41). Catalysed by 3-oxoacyl-[acyl-carrier-protein] synthase I: VP0884, VP2194; 3-oxoacyl-[acyl-carrier-protein] synthase II: VP0881, VP2052.
(22) 3-Oxotetradecanoyl-[acp] <=> (3R)-3-Hydroxytetradecanoyl-[acyl-carrier protein]. (3R)-3-Hydroxytetradecanoyl-[acyl-carrier protein] + NADP+ <=> 3-Oxotetradecanoyl-[acp] + NADPH + H+ (R04566, EC 1.1.1.100). Catalysed by 3-oxoacyl-[acyl-carrier protein] reductase: VP0882, VP2054, VPA0626, VPA1117, VPA1304.
(23) (3R)-3-Hydroxytetradecanoyl-[acyl-carrier protein] <=> trans-Tetradec-2-enoyl-[acp]. (3R)-3-Hydroxytetradecanoyl-[acyl-carrier protein] <=> trans-Tetradec-2-enoyl-[acp] + H2O (R04568, EC 4.2.1.59). Catalysed by 3-hydroxyacyl-[acyl-carrier protein] dehydratase / trans-2-decenoyl-[acyl-carrier protein] isomerase: VP1591; 3-hydroxyacyl-[acyl-carrier-protein] dehydratase: VP2307.
(24) trans-Tetradec-2-enoyl-[acp] <=> Tetradecanoyl-[acp]. Tetradecanoyl-[acp] + NAD+ <=> trans-Tetradec-2-enoyl-[acp] + NADH + H+ (R04966, EC 1.3.1.9). Catalysed by enoyl-[acyl-carrier protein] reductase / trans-2-enoyl-CoA reductase (NAD+): VP1231, VPA0870.
(25) Tetradecanoyl-[acp] + Malonyl-[acyl-carrier protein] => 3-Oxohexadecanoyl-[acp]. Tetradecanoyl-[acp] + Malonyl-[acyl-carrier protein] <=> 3-Oxohexadecanoyl-[acp] + CO2 + Acyl-carrier protein (R04968, EC 2.3.1.179, 2.3.1.41). Catalysed by 3-oxoacyl-[acyl-carrier-protein] synthase I: VP0884, VP2194; 3-oxoacyl-[acyl-carrier-protein] synthase II: VP0881, VP2052.
(26) 3-Oxohexadecanoyl-[acp] <=> (3R)-3-Hydroxypalmitoyl-[acyl-carrier protein]. (3R)-3-Hydroxypalmitoyl-[acyl-carrier protein] + NADP+ <=> 3-Oxohexadecanoyl-[acp] + NADPH + H+ (R04543, EC 1.1.1.100). Catalysed by 3-oxoacyl-[acyl-carrier protein] reductase: VP0882, VP2054, VPA0626, VPA1117, VPA1304.
(27) (3R)-3-Hydroxypalmitoyl-[acyl-carrier protein] <=> trans-Hexadec-2-enoyl-[acp]. (3R)-3-Hydroxypalmitoyl-[acyl-carrier protein] <=> trans-Hexadec-2-enoyl-[acp] + H2O (R04544, EC 4.2.1.59). Catalysed by 3-hydroxyacyl-[acyl-carrier protein] dehydratase / trans-2-decenoyl-[acyl-carrier protein] isomerase: VP1591; 3-hydroxyacyl-[acyl-carrier-protein] dehydratase: VP2307.
(28) trans-Hexadec-2-enoyl-[acp] <=> Hexadecanoyl-[acp]. Hexadecanoyl-[acp] + NAD+ <=> trans-Hexadec-2-enoyl-[acp] + NADH + H+ (R04969, EC 1.3.1.9). Catalysed by enoyl-[acyl-carrier protein] reductase / trans-2-enoyl-CoA reductase (NAD+): VP1231, VPA0870.

Fatty acid biosynthesis, initiation (module M00082, complete in this genome):
(1) Acetyl-CoA <=> Malonyl-CoA. ATP + Acetyl-CoA + HCO3- <=> ADP + Orthophosphate + Malonyl-CoA (R00742, EC 6.4.1.2). Catalysed by acetyl-CoA carboxylase, biotin carboxylase subunit: VP2881; acetyl-CoA carboxylase carboxyl transferase subunit alpha: VP2302; acetyl-CoA carboxylase carboxyl transferase subunit beta: VP2189, VPA0795; acetyl-CoA carboxylase biotin carboxyl carrier protein: VP2880.
(2) Malonyl-CoA => Malonyl-[acyl-carrier protein]. Malonyl-CoA + Acyl-carrier protein <=> CoA + Malonyl-[acyl-carrier protein] (R01626, EC 2.3.1.39). Catalysed by [acyl-carrier-protein] S-malonyltransferase: VP2055.
(3) From the substrate of step 1: Acetyl-CoA => Acetyl-[acyl-carrier protein]. Reaction R01624. No gene is listed for this step.
(4) Acetyl-[acyl-carrier protein] + Malonyl-[acyl-carrier protein] => Acetoacetyl-[acp]. Reaction R04355 (VP0884, VP2194, VP0881, VP2052), as in step 1 of module M00083.
Alternative to steps 3-4: Acetyl-CoA + Malonyl-[acyl-carrier protein] => Acetoacetyl-[acp]. Acetyl-CoA + Malonyl-[acyl-carrier protein] <=> Acetoacetyl-[acp] + CoA + CO2 (R10707, EC 2.3.1.180). Catalysed by 3-oxoacyl-[acyl-carrier-protein] synthase III: VP2056, VPA0971.

Further reactions:
Hexadecanoic acid => Palmitoyl-CoA. ATP + Hexadecanoic acid + CoA <=> AMP + Palmitoyl-CoA + Diphosphate (R01280, EC 6.2.1.3). Catalysed by long-chain-fatty-acid---CoA ligase: VP0351, VP0870, VP1964, VPA1152.
Acyl-[acyl-carrier protein] + Malonyl-[acyl-carrier protein] => 3-Oxoacyl-[acyl-carrier protein]. Acyl-[acyl-carrier protein] + Malonyl-[acyl-carrier protein] <=> 3-Oxoacyl-[acyl-carrier protein] + CO2 + Acyl-carrier protein (R02768, EC 2.3.1.179, 2.3.1.41). Catalysed by 3-oxoacyl-[acyl-carrier-protein] synthase I: VP0884, VP2194; 3-oxoacyl-[acyl-carrier-protein] synthase II: VP0881, VP2052.
3-Oxoacyl-[acyl-carrier protein] <=> (3R)-3-Hydroxyacyl-[acyl-carrier protein]. (3R)-3-Hydroxyacyl-[acyl-carrier protein] + NADP+ <=> 3-Oxoacyl-[acyl-carrier protein] + NADPH + H+ (R02767, EC 1.1.1.100). Catalysed by 3-oxoacyl-[acyl-carrier protein] reductase: VP0882, VP2054, VPA0626, VPA1117, VPA1304.
(3R)-3-Hydroxyacyl-[acyl-carrier protein] <=> trans-2,3-Dehydroacyl-[acyl-carrier protein]. (3R)-3-Hydroxyacyl-[acyl-carrier protein] <=> trans-2,3-Dehydroacyl-[acyl-carrier protein] + H2O (R10208, EC 4.2.1.59). Catalysed by 3-hydroxyacyl-[acyl-carrier protein] dehydratase / trans-2-decenoyl-[acyl-carrier protein] isomerase: VP1591; 3-hydroxyacyl-[acyl-carrier-protein] dehydratase: VP2307.
trans-2,3-Dehydroacyl-[acyl-carrier protein] <=> Acyl-[acyl-carrier protein]. Acyl-[acyl-carrier protein] + NAD+ <=> trans-2,3-Dehydroacyl-[acyl-carrier protein] + NADH + H+ (R01403, EC 1.3.1.9). Catalysed by enoyl-[acyl-carrier protein] reductase / trans-2-enoyl-CoA reductase (NAD+): VP1231, VPA0870.
Hexadecanoyl-[acp] + Malonyl-[acyl-carrier protein] => 3-Oxostearoyl-[acp]. Hexadecanoyl-[acp] + Malonyl-[acyl-carrier protein] <=> 3-Oxostearoyl-[acp] + Acyl-carrier protein + CO2 (R07762, EC 2.3.1.179, 2.3.1.41). Catalysed by 3-oxoacyl-[acyl-carrier-protein] synthase I: VP0884, VP2194; 3-oxoacyl-[acyl-carrier-protein] synthase II: VP0881, VP2052.
3-Oxostearoyl-[acp] <=> (3R)-3-Hydroxyoctadecanoyl-[acyl-carrier protein]. 3-Oxostearoyl-[acp] + NADPH + H+ <=> (3R)-3-Hydroxyoctadecanoyl-[acyl-carrier protein] + NADP+ (R07763, EC 1.1.1.100). Catalysed by 3-oxoacyl-[acyl-carrier protein] reductase: VP0882, VP2054, VPA0626, VPA1117, VPA1304.
(3R)-3-Hydroxyoctadecanoyl-[acyl-carrier protein] <=> (2E)-Octadecenoyl-[acp]. (3R)-3-Hydroxyoctadecanoyl-[acyl-carrier protein] <=> (2E)-Octadecenoyl-[acp] + H2O (R07764, EC 2.3.1.-, 4.2.1.-). Catalysed by 3-hydroxyacyl-[acyl-carrier-protein] dehydratase: VP2307.
trans-Dec-2-enoyl-[acp] <=> cis-Dec-3-enoyl-[acp] (R07639, EC 5.3.3.14). Catalysed by 3-hydroxyacyl-[acyl-carrier protein] dehydratase / trans-2-decenoyl-[acyl-carrier protein] isomerase: VP1591.
Long-chain fatty acid => Long-chain acyl-CoA. ATP + Long-chain fatty acid + CoA <=> AMP + Diphosphate + Long-chain acyl-CoA (R00390, EC 6.2.1.3). Catalysed by long-chain-fatty-acid---CoA ligase: VP0351, VP0870, VP1964, VPA1152.

Other genes on the map:
VP0894: putative acyl carrier protein [K02078]
VP0895: putative acyl carrier protein [K02078]
VP2053: acyl carrier protein [K02078]

Modules complete in this genome:
beta-Oxidation, acyl-CoA synthesis (M00086)
Fatty acid biosynthesis, initiation (M00082)
Fatty acid biosynthesis, elongation (M00083)
